A KEGG organism pathway
Organism: Acidovorax carolinensis NA3 (Prokaryotes > Bacteria > Betaproteobacteria > Acidovorax)
The steps and any description are KEGG's general ones. This genome's genes are matched to them by orthology.

Genes
  CBP34_02990: D-alanine--D-alanine ligase [K01921; EC 6.3.2.4]
  CBP34_00930: alanine racemase [K01775; EC 5.1.1.1]
  CBP34_02960: UDP-N-acetylmuramoylalanyl-D-glutamyl-2,6-diaminopimelate--D-alanyl-D-alanine ligase [K01929; EC 6.3.2.10]
  CBP34_02965: phospho-N-acetylmuramoyl-pentapeptide-transferase [K01000; EC 2.7.8.13]
  CBP34_02980: undecaprenyldiphospho-muramoylpentapeptide beta-N-acetylglucosaminyltransferase [K02563; EC 2.4.1.227]

Name of this pathway: Vancomycin resistance - Acidovorax carolinensis NA3
KEGG pathway acin01502
Class: Human Diseases > Drug resistance: antimicrobial
